One subsystem of AGORA 1.03 Prevotella buccae ATCC 33574, a genome-scale metabolic model of Prevotella buccae ATCC 33574: 125 reactions and 103 genes.

1. Demand for ATP, Cytosolic
   ATP + H2O -> ADP + H+ + phosphate  (cytosol)
   Genes: g.3531.peg.1262

2. DNA replication
   -> DNA replication  (cytosol)
   Genes: unknown genes and g.3531.peg.1642 and (g.3531.peg.2099 or g.3531.peg.1940 or g.3531.peg.2634 or g.3531.peg.2410 or g.3531.peg.1823) and unknown genes and g.3531.peg.335 and g.3531.peg.1880 and g.3531.peg.2050 and g.3531.peg.403 and g.3531.peg.2023 and g.3531.peg.1375 and unknown gene and g.3531.peg.2397 and g.3531.peg.1810 and g.3531.peg.813 and g.3531.peg.2037 and g.3531.peg.2508 and unknown gene and g.3531.peg.417 and g.3531.peg.1706 and (g.3531.peg.2287 or g.3531.peg.2284)

3. Protein biosynthesis
   -> Protein biosynthesis  (cytosol)
   Genes: g.3531.peg.734 and g.3531.peg.2126 and g.3531.peg.398 and g.3531.peg.655 and g.3531.peg.2110 and g.3531.peg.913 and g.3531.peg.1181 and unknown gene and g.3531.peg.2224 and g.3531.peg.1523 and g.3531.peg.2079 and g.3531.peg.354 and g.3531.peg.1584 and g.3531.peg.295 and g.3531.peg.564 and g.3531.peg.549 and g.3531.peg.735 and g.3531.peg.732 and g.3531.peg.382 and g.3531.peg.136 and g.3531.peg.263 and g.3531.peg.516 and g.3531.peg.446 and unknown gene and g.3531.peg.639 and unknown gene and g.3531.peg.779 and g.3531.peg.265 and g.3531.peg.675 and g.3531.peg.514 and g.3531.peg.513 and g.3531.peg.211 and g.3531.peg.558 and unknown gene and g.3531.peg.376 and g.3531.peg.163 and g.3531.peg.2401 and g.3531.peg.1261 and g.3531.peg.701 and g.3531.peg.1772 and g.3531.peg.978 and g.3531.peg.96 and g.3531.peg.157 and g.3531.peg.109 and g.3531.peg.63 and g.3531.peg.592 and unknown gene and g.3531.peg.2333 and g.3531.peg.234 and g.3531.peg.1310 and g.3531.peg.1330 and g.3531.peg.1781 and g.3531.peg.102 and g.3531.peg.896 and g.3531.peg.270 and g.3531.peg.1272 and g.3531.peg.216 and unknown gene and g.3531.peg.607 and g.3531.peg.110 and g.3531.peg.2228 and g.3531.peg.59 and g.3531.peg.874 and unknown genes and g.3531.peg.437 and g.3531.peg.918 and unknown gene and g.3531.peg.310 and g.3531.peg.126 and g.3531.peg.2326 and g.3531.peg.684 and unknown gene and g.3531.peg.1717 and g.3531.peg.786 and g.3531.peg.89 and g.3531.peg.1447

4. RNA transcription
   -> RNA transcription  (cytosol)
   Genes: g.3531.peg.2138 and g.3531.peg.2233 and unknown genes and g.3531.peg.400 and g.3531.peg.2139 and (g.3531.peg.1700 or g.3531.peg.1103 or g.3531.peg.151 or g.3531.peg.1748 or g.3531.peg.697) and g.3531.peg.140 and g.3531.peg.148 and unknown gene and g.3531.peg.854 and g.3531.peg.1311 and g.3531.peg.773

Boundary reactions, cytosol, leaves the system: 2-(Hydroxymethyl)phenol; 5-Methylthio-D-ribose; cardiolipin (tetratetradecanoyl, n-C14:0); L-homocysteine.

Boundary reactions, cytosol, both ways: 4,5-dihydroxy-2,3-pentanedione; Produced biomass.

Boundary reactions, extracellular space, both ways: meso-2,6-Diaminoheptanedioate; 2-Demethylmenaquinone 8; 2-Oxobutanoate; 4-Aminobenzoate; 4-hydroxybenzoate; Tyr-194 of apo-glycogenin protein (primer for glycogen synthesis); acetate; Adenine; Adenosine; Adenosylcobalamin; L-alanine; AMP; L-arabinose; Arabinotriose; L-argininium(1+); L-asparagine; L-aspartate(1-); calcium(2+); Cob(I)alamin; Cob(II)alamin; Cadmium; cellobiose; L-cysteinylglycine; chorismate; Chloride; carbon dioxide; Co2+; chromate; cytosine; Cu2+; Cytidine; 2-deoxyadenosine; Deoxycytidine; Deoxyguanosine; Deoxyinosine; Deoxyuridine; Fe2+; Fe3+; Folate; Formate; D-Fructose; galactitol; D-Galacturonate; glycolaldehyde; D-glucose; D-glucuronate; L-glutamine; Glycerol; glycogen, structure 2 (glycogenin-1,6-{7[1,4-Glc], 4[1,4-Glc]}); glycogen, structure 4 (glycogenin-1,6-{2[1,4-Glc], [1,4-Glc]}); glycogen, structure 5 (glycogenin-2[1,4-Glc]); Guanosine; Oxidized glutathione; Guanine; proton; Water; Hydrogen sulfide; Hg2+; Hypoxanthine; Inosine; Isobutyrate, 2-Methylpropanoate; Isocaproate; Isovalerate, 3-Methylbutanoate; potassium; (S)-lactate; Lactose; L-leucine; L-lysinium(1+); Maltose; D-Mannose; mannotriose (beta-1,4); Melibiose; L-methionine; magnesium; Mn2+; Menaquinone 8; Sodium; Nicotinate; Ammonium; O2; octadecanoate (n-C18:0); octadecenoate (n-C18:1); Ornithine; Lead; L-phenylalanine; Protoheme; hydrogenphosphate; propionate; Pyridoxamine; Pyridoxal; Pyridoxine; Ubiquinone-8; Raffinose; L-Rhamnose; Salicin; L-serine; Siroheme; sulfate; Spermidine; starch, structure 1 (1,6-{7[1,4-Glc], 4[1,4-Glc]}); starch, structure 2 (1,6-{2[1,4-Glc], [1,4-Glc]}); Stachyose; Succinate; Sucrose; Thiamin; L-threonine; Thymidine; thiosulfate(2-); tetradecanoate (n-C14:0); uracil; Uridine; L-valine; Xanthine; aldehydo-D-xylose; Zinc.

Genes: g.3531.peg.1262, g.3531.peg.1642, g.3531.peg.2099, g.3531.peg.1940, g.3531.peg.2634, g.3531.peg.2410, g.3531.peg.1823, g.3531.peg.335, g.3531.peg.1880, g.3531.peg.2050, g.3531.peg.403, g.3531.peg.2023, g.3531.peg.1375, g.3531.peg.2397, g.3531.peg.1810, g.3531.peg.813, g.3531.peg.2037, g.3531.peg.2508, g.3531.peg.417, g.3531.peg.1706, g.3531.peg.2287, g.3531.peg.2284, g.3531.peg.734, g.3531.peg.2126, g.3531.peg.398, g.3531.peg.655, g.3531.peg.2110, g.3531.peg.913, g.3531.peg.1181, g.3531.peg.2224, g.3531.peg.1523, g.3531.peg.2079, g.3531.peg.354, g.3531.peg.1584, g.3531.peg.295, g.3531.peg.564, g.3531.peg.549, g.3531.peg.735, g.3531.peg.732, g.3531.peg.382, g.3531.peg.136, g.3531.peg.263, g.3531.peg.516, g.3531.peg.446, g.3531.peg.639, g.3531.peg.779, g.3531.peg.265, g.3531.peg.675, g.3531.peg.514, g.3531.peg.513, g.3531.peg.211, g.3531.peg.558, g.3531.peg.376, g.3531.peg.163, g.3531.peg.2401, g.3531.peg.1261, g.3531.peg.701, g.3531.peg.1772, g.3531.peg.978, g.3531.peg.96, g.3531.peg.157, g.3531.peg.109, g.3531.peg.63, g.3531.peg.592, g.3531.peg.2333, g.3531.peg.234, g.3531.peg.1310, g.3531.peg.1330, g.3531.peg.1781, g.3531.peg.102, g.3531.peg.896, g.3531.peg.270, g.3531.peg.1272, g.3531.peg.216, g.3531.peg.607, g.3531.peg.110, g.3531.peg.2228, g.3531.peg.59, g.3531.peg.874, g.3531.peg.437, g.3531.peg.918, g.3531.peg.310, g.3531.peg.126, g.3531.peg.2326, g.3531.peg.684, g.3531.peg.1717, g.3531.peg.786, g.3531.peg.89, g.3531.peg.1447, g.3531.peg.2138, g.3531.peg.2233, g.3531.peg.400, g.3531.peg.2139, g.3531.peg.1700, g.3531.peg.1103, g.3531.peg.151, g.3531.peg.1748, g.3531.peg.697, g.3531.peg.140, g.3531.peg.148, g.3531.peg.854, g.3531.peg.1311, g.3531.peg.773

Subsystem: Exchange/demand reaction